Galactose metabolism in Latilactobacillus curvatus
Subsystem of Latilactobacillus_curvatus_ELA214117_testmultiplegenomes (TheMEMOLab/SalmonMicrobialGenomeAtlas_SMGA), a genome-scale metabolic model of Latilactobacillus curvatus. It holds 8 reactions and 10 genes.
The model file names no subsystems; reactions are grouped by the subsystem or pathway that their identifiers have in BiGG, VMH, KEGG or MetaCyc, so a group may be only a fragment of its pathway.

1. UDP glucose 4 epimerase (R_rxn00214), EC 5.1.3.2
   UDPglucose ⇌ UDPgalactose  (cytosol)
   Genes: Latilactobacillus_curvatus_ELA214117__testmultiplegenomes.RAST.CDS.1693 or Latilactobacillus_curvatus_ELA214117__testmultiplegenomes.RAST.CDS.1488 or Latilactobacillus_curvatus_ELA214117__testmultiplegenomes.RAST.CDS.20 or Latilactobacillus_curvatus_ELA214117__testmultiplegenomes.RAST.CDS.1915

2. UDP D galactopyranose furanomutase (R_rxn00358), EC 5.4.99.9
   UDPgalactose ⇌ UDP-D-galacto-1,4-furanose  (cytosol)
   Genes: Latilactobacillus_curvatus_ELA214117__testmultiplegenomes.RAST.CDS.1210

3. UDP glucose alpha D galactose 1 phosphate uridylyltransferase (R_rxn00701), EC 2.7.7.12
   UDPglucose + Alpha-D-Galactose 1-phosphate ⇌ D-Glucose 1-phosphate + UDPgalactose  (cytosol)
   Genes: Latilactobacillus_curvatus_ELA214117__testmultiplegenomes.RAST.CDS.1914

4. ATP D galactose 1 phosphotransferase (R_rxn00808), EC 2.7.1.6
   ATP + D-Galactose → ADP + H+ + Alpha-D-Galactose 1-phosphate  (cytosol)
   Genes: Latilactobacillus_curvatus_ELA214117__testmultiplegenomes.RAST.CDS.1916

5. UTP alpha D galactose 1 phosphate uridylyltransferase (R_rxn00355), EC 2.7.7.10
   UTP + Alpha-D-Galactose 1-phosphate → Diphosphate + UDPgalactose  (cytosol)
   Genes: Latilactobacillus_curvatus_ELA214117__testmultiplegenomes.RAST.CDS.1914

6. ATP D tagatose 6 phosphate 1 phosphotransferase (R_rxn02314), EC 2.7.1.11, 2.7.1.144, 2.7.1.56
   ATP + D-Tagatose 6-phosphate ⇌ ADP + H+ + D-Tagatose 1,6-biphosphate  (cytosol)
   Genes: Latilactobacillus_curvatus_ELA214117__testmultiplegenomes.RAST.CDS.674

7. N acetyl D galactosamine 6 phosphate amidohydrolase (R_rxn03504), EC 3.5.1.25
   H2O + N Acetyl D galactosamine 6 phosphate C8H16NO9P ⇌ Acetate + D Galactosamine 6 phosphate C6H14NO8P  (cytosol)
   Genes: Latilactobacillus_curvatus_ELA214117__testmultiplegenomes.RAST.CDS.1856

8. Protein Npai phosphohistidine sugar Npai phosphotransferase (R_rxn06934), EC 2.7.1.69
   nprsphis + Galactitol ⇌ Galactitol 1-phosphate + phis  (cytosol)
   Genes: Latilactobacillus_curvatus_ELA214117__testmultiplegenomes.RAST.CDS.214 or Latilactobacillus_curvatus_ELA214117__testmultiplegenomes.RAST.CDS.214